SRR9220787.asm1 (Gibbons-Lab/2021_microbiome_course_data): Purine and Pyrimidine Biosynthesis
Organism: an organism or community that the file does not name
31 reactions and 35 genes.
The model file names no subsystems; reactions are grouped by the subsystem or pathway that their identifiers have in BiGG, VMH, KEGG or MetaCyc, so a group may be only a fragment of its pathway.

1. Phosphoribosylaminoimidazole carboxylase (mutase rxn) (AIRC3), EC 5.4.99.18
   5-amino-1-(5-phospho-D-ribosyl)imidazole-4-carboxylate ⇌ 5-phosphoribosyl-5-carboxyaminoimidazole  (cytosol)
   Genes: k141_50_47

2. Aminoimidazole riboside kinase (AIRSK)
   Aminoimidazole-riboside + ATP → ADP + 5-amino-1-(5-phospho-D-ribosyl)imidazole + 3 H+  (cytosol)
   Genes: k141_142_96

3. Phosphoribosylaminoimidazole carboxylase (AIRC2), EC 6.3.4.18
   5-amino-1-(5-phospho-D-ribosyl)imidazole + ATP + Bicarbonate → 5-phosphoribosyl-5-carboxyaminoimidazole + ADP + H+ + Phosphate  (cytosol)
   Genes: k141_50_48

4. Aspartate carbamoyltransferase (ASPCT), EC 2.1.3.2
   L-Aspartate + Carbamoyl phosphate → N-Carbamoyl-L-aspartate + H+ + Phosphate  (cytosol)
   Genes: k141_26_139 or k141_46_104 or (k141_26_139 and k141_26_140)

5. Dihydroorotase (DHORTS), EC 3.5.2.3
   (S)-Dihydroorotate + H2O ⇌ N-Carbamoyl-L-aspartate + H+  (cytosol)
   Genes: k141_184_15 or k141_26_139 or k141_26_98 or k141_9_90

6. CTP synthase (glutamine) (CTPS2), EC 6.3.4.2
   ATP + L-Glutamine + H2O + UTP → ADP + CTP + L-Glutamate + 2 H+ + Phosphate  (cytosol)
   Genes: k141_43_124

7. Dihydoorotic acid dehydrogenase (quinone8) (DHORD2)
   (S)-Dihydroorotate + Ubiquinone-8 → Orotate + Ubiquinol-8  (cytosol)
   Genes: k141_41_90

8. Orotate phosphoribosyltransferase (ORPT), EC 2.4.2.10
   Orotidine 5'-phosphate + Diphosphate ⇌ Orotate + 5-Phospho-alpha-D-ribose 1-diphosphate  (cytosol)
   Genes: k141_56_46

9. Glutamine phosphoribosyldiphosphate amidotransferase (GLUPRT), EC 2.4.2.14
   L-Glutamine + H2O + 5-Phospho-alpha-D-ribose 1-diphosphate → L-Glutamate + Diphosphate + 5-Phospho-beta-D-ribosylamine  (cytosol)
   Genes: k141_142_60

10. Phosphoribosylglycinamide synthase (PRAGSr), EC 6.3.4.13
   ATP + Glycine + 5-Phospho-beta-D-ribosylamine ⇌ ADP + N1-(5-Phospho-D-ribosyl)glycinamide + H+ + Phosphate  (cytosol)
   Genes: k141_31_2

11. Phosphoribosylglycinamide formyltransferase (GARFT), EC 2.1.2.2
   10-Formyltetrahydrofolate + N1-(5-Phospho-D-ribosyl)glycinamide ⇌ N2-Formyl-N1-(5-phospho-D-ribosyl)glycinamide + H+ + 5,6,7,8-Tetrahydrofolate  (cytosol)
   Genes: k141_142_219 or k141_163_49 or k141_31_2

12. Phosphoribosylformylglycinamidine synthase (PRFGS), EC 6.3.5.3
   ATP + N2-Formyl-N1-(5-phospho-D-ribosyl)glycinamide + L-Glutamine + H2O → ADP + 2-(Formamido)-N1-(5-phospho-D-ribosyl)acetamidine + L-Glutamate + 2 H+ + Phosphate  (cytosol)
   Genes: k141_154_16

13. Phosphoribosylaminoimidazole synthase (PRAIS), EC 6.3.3.1
   ATP + 2-(Formamido)-N1-(5-phospho-D-ribosyl)acetamidine → ADP + 5-amino-1-(5-phospho-D-ribosyl)imidazole + H+ + Phosphate  (cytosol)
   Genes: k141_142_218 or k141_31_2

14. Phosphoribosylaminoimidazolecarboxamide formyltransferase (AICART), EC 2.1.2.3
   10-Formyltetrahydrofolate + 5-Amino-1-(5-Phospho-D-ribosyl)imidazole-4-carboxamide ⇌ 5-Formamido-1-(5-phospho-D-ribosyl)imidazole-4-carboxamide + 5,6,7,8-Tetrahydrofolate  (cytosol)
   Genes: k141_31_1

15. IMP cyclohydrolase (IMPC), EC 2.1.2.3, 3.5.4.10
   H2O + IMP ⇌ 5-Formamido-1-(5-phospho-D-ribosyl)imidazole-4-carboxamide  (cytosol)
   Genes: k141_31_1

16. GAR transformylase-T (GART), EC 2.1.2.-
   ATP + Formate + N1-(5-Phospho-D-ribosyl)glycinamide → ADP + N2-Formyl-N1-(5-phospho-D-ribosyl)glycinamide + H+ + Phosphate  (cytosol)
   Genes: k141_142_219 or k141_163_49

17. Dihydroorotic acid (menaquinone-8) (DHORD5)
   (S)-Dihydroorotate + Menaquinone 8 → Menaquinol 8 + Orotate  (cytosol)
   Genes: k141_41_90

18. Dihydoorotic acid dehydrogenase  irreversible (DHORDi), EC 1.3.99.11
   (S)-Dihydroorotate + O2 → Hydrogen peroxide + Orotate  (cytosol)
   Genes: k141_155_99 or k141_41_90

19. Orotidine-5'-phosphate decarboxylase (OMPDC), EC 4.1.1.23
   H+ + Orotidine 5'-phosphate → CO2 + UMP  (cytosol)
   Genes: k141_157_61 or k141_56_46

20. Phosphoribosylaminoimidazolesuccinocarboxamide synthase (PRASCSi), EC 6.3.2.6
   5-amino-1-(5-phospho-D-ribosyl)imidazole-4-carboxylate + L-Aspartate + ATP → (S)-2-[5-Amino-1-(5-phospho-D-ribosyl)imidazole-4-carboxamido]succinate + ADP + H+ + Phosphate  (cytosol)
   Genes: k141_142_194

21. Adenylosuccinate lyase (ADSL2r), EC 4.3.2.2
   (S)-2-[5-Amino-1-(5-phospho-D-ribosyl)imidazole-4-carboxamido]succinate ⇌ 5-Amino-1-(5-Phospho-D-ribosyl)imidazole-4-carboxamide + Fumarate  (cytosol)
   Genes: k141_9_21

22. Adenylsuccinate lyase (ADSL1r), EC 4.3.2.2
   N6-(1,2-Dicarboxyethyl)-AMP ⇌ AMP + Fumarate  (cytosol)
   Genes: k141_9_21

23. Fumarate dependent DHORD (DHORDfum), EC 1.3.98.1
   (S)-Dihydroorotate + Fumarate → Orotate + Succinate  (cytosol)
   Genes: k141_41_90

24. Pseudouridine kinase (PSURIK)
   ATP + Pseudouridine → ADP + H+ + Pseudouridine 5 phosphate  (cytosol)
   Genes: k141_155_118

25. YUMP synthetase (YUMPS)
   Alpha-D-Ribose 5-phosphate + Uracil ⇌ H2O + Pseudouridine 5 phosphate  (cytosol)
   Genes: k141_155_117 or k141_46_80 or k141_86_195 or (k141_121_117 and k141_155_136 and k141_22_26)

26. Adenylosuccinate synthase (ADSS), EC 6.3.4.4
   L-Aspartate + GTP + IMP → N6-(1,2-Dicarboxyethyl)-AMP + GDP + 2 H+ + Phosphate  (cytosol)
   Genes: k141_26_207

27. Guanylate kinase  GMPdATP (GK2), EC 2.7.4.8
   DATP + GMP ⇌ DADP + GDP  (cytosol)
   Genes: k141_56_52

28. GMP reductase (GMPR), EC 1.7.1.7
   GMP + 2 H+ + NADPH → IMP + NADP+ + Ammonium  (cytosol)
   Genes: k141_46_36

29. IMP dehydrogenase (IMPD), EC 1.1.1.205
   H2O + IMP + NAD+ → H+ + NADH + Xanthosine 5'-phosphate  (cytosol)
   Genes: k141_142_228

30. GMP synthase (GMPS), EC 6.3.5.2
   ATP + Ammonium + Xanthosine 5'-phosphate → AMP + GMP + 2 H+ + Diphosphate  (cytosol)
   Genes: k141_142_227

31. GMP synthase (GMPS2), EC 6.3.5.2
   ATP + L-Glutamine + H2O + Xanthosine 5'-phosphate → AMP + L-Glutamate + GMP + 2 H+ + Diphosphate  (cytosol)
   Genes: k141_142_227

Genes: k141_9_21, k141_26_207, k141_31_1, k141_50_48, k141_50_47, k141_142_96, k141_26_139, k141_46_104, k141_26_140, k141_43_124, k141_41_90, k141_155_99, k141_184_15, k141_26_98, k141_9_90, k141_142_219, k141_163_49, k141_31_2, k141_56_52, k141_142_60, k141_46_36, k141_142_227, k141_142_228, k141_157_61, k141_56_46, k141_142_218, k141_142_194, k141_154_16, k141_155_118, k141_155_117, k141_46_80, k141_86_195, k141_121_117, k141_155_136, k141_22_26